Propanoate metabolism in Jannaschia sp. (strain CCS1)
Subsystem of Path2Models BMID000000141848, a genome-scale metabolic model of Jannaschia sp. (strain CCS1). It holds 20 reactions and 36 genes.
The model assigns no subsystems; reactions are grouped by the KEGG pathway of their KEGG reaction, so a group may be only a fragment of its pathway. Arrows are two-way because the pipeline did not curate directions.

1. Acetyl-CoA:acetyl-CoA C-acetyltransferase (MNXR341_i), EC 2.3.1.16, 2.3.1.9
   CoA + acetoacetyl-CoA(4-) <-> 2 acetyl-CoA(4-)  (intracellular)
   Genes: Jann_0262 or Jann_0493 or Jann_0650 or Jann_2975 or Jann_4050

2. 3-Oxopropanoate:NAD+ oxidoreductase (decarboxylating, CoA-acetylating) (MNXR3607_i), EC 1.2.1.-, 1.2.1.18, 1.2.1.27
   CoA + 3-oxopropanoate + NAD(+) <-> NADH(2-) + CO(2) + acetyl-CoA(4-)  (intracellular)
   Genes: Jann_1913 or MetaCyc_GI1R_1928_MONOMER

3. 3-Oxopropanoate:NADP+ oxidoreductase (decarboxylating, CoA-acetylating) (MNXR5704_i), EC 1.2.1.-, 1.2.1.18
   CO(2) + acetyl-CoA(4-) + NADPH <-> CoA + 3-oxopropanoate + NADP(+)  (intracellular)
   Genes: Jann_1913

4. L-Alanine:3-oxopropanoate aminotransferase (MNXR738_i), EC 2.6.1.18
   3-oxopropanoate + L-alanine zwitterion <-> beta-alanine zwitterion + pyruvate  (intracellular)
   Genes: Jann_2709 or Jann_2848 or Jann_3070 or MetaCyc_GI1R_2737_MONOMER or MetaCyc_GI1R_2878_MONOMER

5. beta-alanine:2-oxoglutarate aminotransferase (MNXR32735_i), EC 2.6.1.19, 2.6.1.55
   3-oxopropanoate + L-glutamate <-> beta-alanine zwitterion + 2-oxoglutarate  (intracellular)
   Genes: Jann_3070 or Jann_2709 or Jann_2848 or MetaCyc_GI1R_3105_MONOMER

6. 3-oxopropanoate:NADP+ oxidoreductase (CoA-malonylating) (MNXR8994_i), EC 1.2.1.-, 1.2.1.18, 1.2.1.75
   H(+) + malonyl-CoA(5-) + NADPH <-> CoA + 3-oxopropanoate + NADP(+)  (intracellular)
   Genes: Jann_1913

7. Acetyl-CoA:carbon-dioxide ligase (ADP-forming) (MNXR358_i), EC 6.4.1.2
   H(+) + malonyl-CoA(5-) + ADP + phosphate <-> acetyl-CoA(4-) + ATP + bicarbonate  (intracellular)
   Genes: Jann_0060 or Jann_0473 or Jann_2714 or Jann_2715

8. Propanoyl-CoA:carbon-dioxide ligase (ADP-forming) (MNXR4384_i), EC 6.4.1.3
   H(+) + (S)-methylmalonyl-CoA(5-) + ADP + phosphate <-> ATP + bicarbonate + propionyl-CoA(4-)  (intracellular)
   Genes: Jann_3370 or Jann_3374

9. (S)-Methylmalonate semialdehyde:NAD+ oxidoreductase (CoA-propanoylating) (MNXR3609_i), EC 1.2.1.27
   CoA + NAD(+) + (S)-methylmalonate semialdehyde <-> NADH(2-) + CO(2) + propionyl-CoA(4-)  (intracellular)
   Genes: Jann_1913

10. 3-Oxopropanoate:NAD+ oxidoreductase (decarboxylating, CoA-acetylating) (MNXR15324_i), EC 1.2.1.18
   H(+) + NADH(2-) + (R)-methylmalonyl-CoA(5-) <-> CoA + NAD(+) + (S)-methylmalonate semialdehyde  (intracellular)
   Genes: Jann_1913

11. propanoyl-CoA:phosphate propanoyltransferase (MNXR4501_i), EC 2.3.1.8, 2.3.1.n10
   CoA + propanoyl phosphate <-> propionyl-CoA(4-) + phosphate  (intracellular)
   Genes: Jann_2847

12. Propionyladenylate:CoA propionyltransferase (MNXR5630_i), EC 6.2.1.1, 6.2.1.17
   H(+) + AMP + propionyl-CoA(4-) <-> CoA + propanoyl-AMP(1-)  (intracellular)
   Genes: Jann_2298 or Jann_3285 or Jann_3703

13. ATP:propanoate adenylyltransferase (MNXR5887_i), EC 2.8.3.1, 6.2.1.1, 6.2.1.17
   H(+) + ATP + propionate <-> diphosphate(3-) + propanoyl-AMP(1-)  (intracellular)
   Genes: Jann_2298 or Jann_3285 or Jann_3703

14. Propanoyl-CoA:(acceptor) 2,3-oxidoreductase (MNXR59645_i), EC 1.3.8.7, 1.3.99.3
   Electron-transferring flavoprotein + propionyl-CoA(4-) <-> a reduced electron-transfer flavoprotein + acryloyl-CoA(4-)  (intracellular)
   Genes: Jann_1327 or Jann_2811 or Jann_2970 or Jann_3822

15. 3-Hydroxypropionyl-CoA hydro-lyase (MNXR4458_i), EC 4.2.1.116, 4.2.1.17
   H2O + acryloyl-CoA(4-) <-> 3-hydroxypropanoyl-CoA(4-)  (intracellular)
   Genes: Jann_1908 or Jann_2977

16. glycerone-phosphate phosphate-lyase (methylglyoxal-forming) (MNXR3520_i), EC 4.2.3.3
   methylglyoxal + phosphate <-> glycerone phosphate  (intracellular)
   Genes: Jann_2072 or MetaCyc_GI1R_2089_MONOMER

17. Succinate:CoA ligase (ADP-forming) (MNXR4958_i), EC 6.2.1.4, 6.2.1.5
   ADP + phosphate + succinyl-CoA(5-) <-> CoA + succinate(2-) + ATP  (intracellular)
   Genes: Jann_0821 or Jann_0827

18. Succinate:CoA ligase (GDP-forming) (MNXR55927_i), EC 6.2.1.4
   H(+) + CoA + succinate(2-) + GTP <-> GDP(2-) + phosphate + succinyl-CoA(5-)  (intracellular)
   Genes: Jann_0821 or Jann_0827

19. (R)-Methylmalonyl-CoA CoA-carbonylmutase (MNXR3604_i), EC 5.4.99.2
   succinyl-CoA(5-) <-> (R)-methylmalonyl-CoA(5-)  (intracellular)
   Genes: Jann_3367

20. Methylmalonyl-CoA epimerase (MNXR3601_i), EC 5.1.99.1
   (R)-methylmalonyl-CoA(5-) <-> (S)-methylmalonyl-CoA(5-)  (intracellular)
   Genes: Jann_3164 or Jann_4118